A KEGG organism pathway
Organism: Helicobacter pylori 83 (Prokaryotes > Bacteria > Campylobacterota > Helicobacter)
Derived from the reference map by orthology, which does not show that the pathway is active here.

## Genes
  HMPREF0462_0790: recombination and DNA strand exchange inhibitor protein [K07456]
  HMPREF0462_0962: UvrD/REP helicase [K03657; EC 5.6.2.4]
  HMPREF0462_1461: UvrD/REP helicase [K03657; EC 5.6.2.4]
  xseA (HMPREF0462_0312): exodeoxyribonuclease VII, large subunit [K03601; EC 3.1.11.6]
  HMPREF0462_1465: putative exodeoxyribonuclease 7 small subunit [K03602; EC 3.1.11.6]
  recJ (HMPREF0462_0403): single-stranded-DNA-specific exonuclease RecJ [K07462; EC 3.1.-.-]
  HMPREF0462_1261: single-strand binding family protein [K03111]
  dnaE (HMPREF0462_1441): DNA polymerase III subunit alpha [K02337; EC 2.7.7.7]
  dnaN (HMPREF0462_0919): DNA polymerase III, beta subunit [K02338; EC 2.7.7.7]
  dnaX (HMPREF0462_0693): DNA polymerase III, subunit gamma and tau [K02343; EC 2.7.7.7]
  HMPREF0462_1263: DNA polymerase III, delta subunit [K02340; EC 2.7.7.7]
  HMPREF0462_1245: DNA polymerase III, delta' subunit [K02341; EC 2.7.7.7]
  HMPREF0462_1549: exonuclease, DNA polymerase III, epsilon subunit family [K02342; EC 2.7.7.7]
  ligA (HMPREF0462_0798): DNA ligase (NAD+) [K01972; EC 6.5.1.2]
  HMPREF0462_0522: D12 class N6 adenine-specific DNA methyltransferase [K06223; EC 2.1.1.72]
  HMPREF0462_1483: D12 class N6 adenine-specific DNA methyltransferase [K06223; EC 2.1.1.72]

The pathway described above: Mismatch repair - Helicobacter pylori 83
KEGG pathway hpx03430
Class: Genetic Information Processing > Replication and repair
